1-acyl-sn-glycerol-3-phosphate acyltransferase epsilon (gene AGPAT5, UniProt Q9NUQ2, HMDBP03003, locus 8p23.1); also called 1-AGP acyltransferase 5, 1-AGPAT 5, 1-acylglycerol-3-phosphate O-acyltransferase 5, LPAAT-epsilon, Lysophosphatidic acid acyltransferase epsilon (part 72 of 90)

Organism: Homo sapiens

Pathways:
Cardiolipin Biosynthesis CL(i-14:0/a-13:0/i-22:0/i-18:0) (SMP61131); Cardiolipin Biosynthesis CL(i-14:0/a-13:0/i-22:0/i-19:0) (SMP61132); Cardiolipin Biosynthesis CL(i-14:0/a-13:0/i-22:0/i-20:0) (SMP61133); Cardiolipin Biosynthesis CL(i-14:0/a-13:0/i-22:0/i-21:0) (SMP61134); Cardiolipin Biosynthesis CL(i-14:0/a-13:0/i-22:0/i-22:0) (SMP61135); Cardiolipin Biosynthesis CL(i-14:0/a-13:0/i-22:0/i-24:0) (SMP61136); Cardiolipin Biosynthesis CL(i-14:0/a-13:0/i-24:0/18:2(9Z,11Z)) (SMP61137); Cardiolipin Biosynthesis CL(i-14:0/a-13:0/i-24:0/a-13:0) (SMP61138); Cardiolipin Biosynthesis CL(i-14:0/a-13:0/i-24:0/a-15:0) (SMP61139); Cardiolipin Biosynthesis CL(i-14:0/a-13:0/i-24:0/a-17:0) (SMP61140); Cardiolipin Biosynthesis CL(i-14:0/a-13:0/i-24:0/a-21:0) (SMP61141); Cardiolipin Biosynthesis CL(i-14:0/a-13:0/i-24:0/a-25:0) (SMP61142); Cardiolipin Biosynthesis CL(i-14:0/a-13:0/i-24:0/i-12:0) (SMP61143); Cardiolipin Biosynthesis CL(i-14:0/a-13:0/i-24:0/i-13:0) (SMP61144); Cardiolipin Biosynthesis CL(i-14:0/a-13:0/i-24:0/i-14:0) (SMP61145); Cardiolipin Biosynthesis CL(i-14:0/a-13:0/i-24:0/i-15:0) (SMP61146); Cardiolipin Biosynthesis CL(i-14:0/a-13:0/i-24:0/i-16:0) (SMP61147); Cardiolipin Biosynthesis CL(i-14:0/a-13:0/i-24:0/i-17:0) (SMP61148); Cardiolipin Biosynthesis CL(i-14:0/a-13:0/i-24:0/i-18:0) (SMP61149); Cardiolipin Biosynthesis CL(i-14:0/a-13:0/i-24:0/i-20:0) (SMP61150); Cardiolipin Biosynthesis CL(i-14:0/a-13:0/i-24:0/i-21:0) (SMP61151); Cardiolipin Biosynthesis CL(i-14:0/a-13:0/i-24:0/i-22:0) (SMP61152); Cardiolipin Biosynthesis CL(i-14:0/a-13:0/i-24:0/i-24:0) (SMP61153); Cardiolipin Biosynthesis CL(i-14:0/a-15:0/18:2(9Z,11Z)/18:2(9Z,11Z)) (SMP61154); Cardiolipin Biosynthesis CL(i-14:0/a-15:0/18:2(9Z,11Z)/a-13:0) (SMP61155); Cardiolipin Biosynthesis CL(i-14:0/a-15:0/18:2(9Z,11Z)/a-15:0) (SMP61156); Cardiolipin Biosynthesis CL(i-14:0/a-15:0/18:2(9Z,11Z)/a-17:0) (SMP61157); Cardiolipin Biosynthesis CL(i-14:0/a-15:0/18:2(9Z,11Z)/a-21:0) (SMP61158); Cardiolipin Biosynthesis CL(i-14:0/a-15:0/18:2(9Z,11Z)/a-25:0) (SMP61159); Cardiolipin Biosynthesis CL(i-14:0/a-15:0/18:2(9Z,11Z)/i-12:0) (SMP61160); Cardiolipin Biosynthesis CL(i-14:0/a-15:0/18:2(9Z,11Z)/i-13:0) (SMP61161); Cardiolipin Biosynthesis CL(i-14:0/a-15:0/18:2(9Z,11Z)/i-14:0) (SMP61162); Cardiolipin Biosynthesis CL(i-14:0/a-15:0/18:2(9Z,11Z)/i-15:0) (SMP61163); Cardiolipin Biosynthesis CL(i-14:0/a-15:0/18:2(9Z,11Z)/i-16:0) (SMP61164); Cardiolipin Biosynthesis CL(i-14:0/a-15:0/18:2(9Z,11Z)/i-17:0) (SMP61165); Cardiolipin Biosynthesis CL(i-14:0/a-15:0/18:2(9Z,11Z)/i-18:0) (SMP61166); Cardiolipin Biosynthesis CL(i-14:0/a-15:0/18:2(9Z,11Z)/i-19:0) (SMP61167); Cardiolipin Biosynthesis CL(i-14:0/a-15:0/18:2(9Z,11Z)/i-20:0) (SMP61168); Cardiolipin Biosynthesis CL(i-14:0/a-15:0/18:2(9Z,11Z)/i-21:0) (SMP61169); Cardiolipin Biosynthesis CL(i-14:0/a-15:0/18:2(9Z,11Z)/i-22:0) (SMP61170); Cardiolipin Biosynthesis CL(i-14:0/a-15:0/18:2(9Z,11Z)/i-24:0) (SMP61171); Cardiolipin Biosynthesis CL(i-14:0/a-15:0/a-13:0/18:2(9Z,11Z)) (SMP61172); Cardiolipin Biosynthesis CL(i-14:0/a-15:0/a-13:0/a-13:0) (SMP61173); Cardiolipin Biosynthesis CL(i-14:0/a-15:0/a-13:0/a-15:0) (SMP61174); Cardiolipin Biosynthesis CL(i-14:0/a-15:0/a-13:0/a-17:0) (SMP61175); Cardiolipin Biosynthesis CL(i-14:0/a-15:0/a-13:0/a-21:0) (SMP61176); Cardiolipin Biosynthesis CL(i-14:0/a-15:0/a-13:0/a-25:0) (SMP61177); Cardiolipin Biosynthesis CL(i-14:0/a-15:0/a-13:0/i-12:0) (SMP61178); Cardiolipin Biosynthesis CL(i-14:0/a-15:0/a-13:0/i-13:0) (SMP61179); Cardiolipin Biosynthesis CL(i-14:0/a-15:0/a-13:0/i-14:0) (SMP61180); Cardiolipin Biosynthesis CL(i-14:0/a-15:0/a-13:0/i-15:0) (SMP61181); Cardiolipin Biosynthesis CL(i-14:0/a-15:0/a-13:0/i-16:0) (SMP61182); Cardiolipin Biosynthesis CL(i-14:0/a-15:0/a-13:0/i-17:0) (SMP61183); Cardiolipin Biosynthesis CL(i-14:0/a-15:0/a-13:0/i-18:0) (SMP61184); Cardiolipin Biosynthesis CL(i-14:0/a-15:0/a-13:0/i-19:0) (SMP61185); Cardiolipin Biosynthesis CL(i-14:0/a-15:0/a-13:0/i-20:0) (SMP61186); Cardiolipin Biosynthesis CL(i-14:0/a-15:0/a-13:0/i-21:0) (SMP61187); Cardiolipin Biosynthesis CL(i-14:0/a-15:0/a-13:0/i-22:0) (SMP61188); Cardiolipin Biosynthesis CL(i-14:0/a-15:0/a-13:0/i-24:0) (SMP61189); Cardiolipin Biosynthesis CL(i-14:0/a-15:0/a-15:0/18:2(9Z,11Z)) (SMP61193); Cardiolipin Biosynthesis CL(i-14:0/a-15:0/a-15:0/a-13:0) (SMP61194); Cardiolipin Biosynthesis CL(i-14:0/a-15:0/a-15:0/a-15:0) (SMP61195); Cardiolipin Biosynthesis CL(i-14:0/a-15:0/a-15:0/a-17:0) (SMP61196); Cardiolipin Biosynthesis CL(i-14:0/a-15:0/a-15:0/a-21:0) (SMP61197); Cardiolipin Biosynthesis CL(i-14:0/a-15:0/a-15:0/a-25:0) (SMP61198); Cardiolipin Biosynthesis CL(i-14:0/a-15:0/a-15:0/i-12:0) (SMP61199); Cardiolipin Biosynthesis CL(i-14:0/a-15:0/a-15:0/i-13:0) (SMP61200); Cardiolipin Biosynthesis CL(i-14:0/a-15:0/a-15:0/i-14:0) (SMP61201); Cardiolipin Biosynthesis CL(i-14:0/a-15:0/a-15:0/i-15:0) (SMP61202); Cardiolipin Biosynthesis CL(i-14:0/a-15:0/a-15:0/i-16:0) (SMP61203); Cardiolipin Biosynthesis CL(i-14:0/a-15:0/a-15:0/i-17:0) (SMP61204); Cardiolipin Biosynthesis CL(i-14:0/a-15:0/a-15:0/i-18:0) (SMP61205); Cardiolipin Biosynthesis CL(i-14:0/a-15:0/a-15:0/i-19:0) (SMP61206); Cardiolipin Biosynthesis CL(i-14:0/a-15:0/a-15:0/i-20:0) (SMP61207); Cardiolipin Biosynthesis CL(i-14:0/a-15:0/a-15:0/i-21:0) (SMP61208); Cardiolipin Biosynthesis CL(i-14:0/a-15:0/a-15:0/i-22:0) (SMP61209); Cardiolipin Biosynthesis CL(i-14:0/a-15:0/a-15:0/i-24:0) (SMP61210); Cardiolipin Biosynthesis CL(i-14:0/a-15:0/a-17:0/18:2(9Z,11Z)) (SMP61211); Cardiolipin Biosynthesis CL(i-14:0/a-15:0/a-17:0/a-13:0) (SMP61212); Cardiolipin Biosynthesis CL(i-14:0/a-15:0/a-17:0/a-17:0) (SMP61213); Cardiolipin Biosynthesis CL(i-14:0/a-15:0/a-17:0/a-21:0) (SMP61214); Cardiolipin Biosynthesis CL(i-14:0/a-15:0/a-17:0/a-25:0) (SMP61215); Cardiolipin Biosynthesis CL(i-14:0/a-15:0/a-17:0/i-12:0) (SMP61216); Cardiolipin Biosynthesis CL(i-14:0/a-15:0/a-17:0/i-13:0) (SMP61217); Cardiolipin Biosynthesis CL(i-14:0/a-15:0/a-17:0/i-14:0) (SMP61218); Cardiolipin Biosynthesis CL(i-14:0/a-15:0/a-17:0/i-15:0) (SMP61219); Cardiolipin Biosynthesis CL(i-14:0/a-15:0/a-17:0/i-16:0) (SMP61220); Cardiolipin Biosynthesis CL(i-14:0/a-15:0/a-17:0/i-17:0) (SMP61221); Cardiolipin Biosynthesis CL(i-14:0/a-15:0/a-17:0/i-18:0) (SMP61222); Cardiolipin Biosynthesis CL(i-14:0/a-15:0/a-17:0/i-19:0) (SMP61223); Cardiolipin Biosynthesis CL(i-14:0/a-15:0/a-17:0/i-20:0) (SMP61224); Cardiolipin Biosynthesis CL(i-14:0/a-15:0/a-17:0/i-21:0) (SMP61225); Cardiolipin Biosynthesis CL(i-14:0/a-15:0/a-17:0/i-22:0) (SMP61226); Cardiolipin Biosynthesis CL(i-14:0/a-15:0/a-17:0/i-24:0) (SMP61227); Cardiolipin Biosynthesis CL(i-14:0/a-15:0/a-21:0/18:2(9Z,11Z)) (SMP61228); Cardiolipin Biosynthesis CL(i-14:0/a-15:0/a-21:0/a-13:0) (SMP61229); Cardiolipin Biosynthesis CL(i-14:0/a-15:0/a-21:0/a-15:0) (SMP61230); Cardiolipin Biosynthesis CL(i-14:0/a-15:0/a-21:0/a-17:0) (SMP61231); Cardiolipin Biosynthesis CL(i-14:0/a-15:0/a-21:0/a-21:0) (SMP61232); Cardiolipin Biosynthesis CL(i-14:0/a-15:0/a-21:0/a-25:0) (SMP61233); Cardiolipin Biosynthesis CL(i-14:0/a-15:0/a-21:0/i-12:0) (SMP61234); Cardiolipin Biosynthesis CL(i-14:0/a-15:0/a-21:0/i-13:0) (SMP61235); Cardiolipin Biosynthesis CL(i-14:0/a-15:0/a-21:0/i-14:0) (SMP61236); Cardiolipin Biosynthesis CL(i-14:0/a-15:0/a-21:0/i-15:0) (SMP61237); Cardiolipin Biosynthesis CL(i-14:0/a-15:0/a-21:0/i-16:0) (SMP61238); Cardiolipin Biosynthesis CL(i-14:0/a-15:0/a-21:0/i-17:0) (SMP61239); Cardiolipin Biosynthesis CL(i-14:0/a-15:0/a-21:0/i-18:0) (SMP61240); Cardiolipin Biosynthesis CL(i-14:0/a-15:0/a-21:0/i-19:0) (SMP61241); Cardiolipin Biosynthesis CL(i-14:0/a-15:0/a-21:0/i-20:0) (SMP61242); Cardiolipin Biosynthesis CL(i-14:0/a-15:0/a-21:0/i-21:0) (SMP61243); Cardiolipin Biosynthesis CL(i-14:0/a-15:0/a-21:0/i-22:0) (SMP61244); Cardiolipin Biosynthesis CL(i-14:0/a-15:0/a-21:0/i-24:0) (SMP61245); Cardiolipin Biosynthesis CL(i-14:0/a-15:0/a-25:0/18:2(9Z,11Z)) (SMP61246); Cardiolipin Biosynthesis CL(i-14:0/a-15:0/a-25:0/a-13:0) (SMP61247); Cardiolipin Biosynthesis CL(i-14:0/a-15:0/a-25:0/a-15:0) (SMP61248); Cardiolipin Biosynthesis CL(i-14:0/a-15:0/a-25:0/a-17:0) (SMP61249); Cardiolipin Biosynthesis CL(i-14:0/a-15:0/a-25:0/a-21:0) (SMP61250); Cardiolipin Biosynthesis CL(i-14:0/a-15:0/a-25:0/a-25:0) (SMP61251); Cardiolipin Biosynthesis CL(i-14:0/a-15:0/a-25:0/i-12:0) (SMP61252); Cardiolipin Biosynthesis CL(i-14:0/a-15:0/a-25:0/i-13:0) (SMP61253); Cardiolipin Biosynthesis CL(i-14:0/a-15:0/a-25:0/i-14:0) (SMP61254); Cardiolipin Biosynthesis CL(i-14:0/a-15:0/a-25:0/i-15:0) (SMP61255); Cardiolipin Biosynthesis CL(i-14:0/a-15:0/a-25:0/i-16:0) (SMP61256); Cardiolipin Biosynthesis CL(i-14:0/a-15:0/a-25:0/i-17:0) (SMP61257); Cardiolipin Biosynthesis CL(i-14:0/a-15:0/a-25:0/i-18:0) (SMP61258); Cardiolipin Biosynthesis CL(i-14:0/a-15:0/a-25:0/i-19:0) (SMP61259); Cardiolipin Biosynthesis CL(i-14:0/a-15:0/a-25:0/i-20:0) (SMP61260); Cardiolipin Biosynthesis CL(i-14:0/a-15:0/a-25:0/i-21:0) (SMP61261); Cardiolipin Biosynthesis CL(i-14:0/a-15:0/a-25:0/i-22:0) (SMP61262); Cardiolipin Biosynthesis CL(i-14:0/a-15:0/a-25:0/i-24:0) (SMP61263); Cardiolipin Biosynthesis CL(i-14:0/a-15:0/i-12:0/18:2(9Z,11Z)) (SMP61264); Cardiolipin Biosynthesis CL(i-14:0/a-15:0/i-12:0/a-13:0) (SMP61265); Cardiolipin Biosynthesis CL(i-14:0/a-15:0/i-12:0/a-15:0) (SMP61266); Cardiolipin Biosynthesis CL(i-14:0/a-15:0/i-12:0/a-17:0) (SMP61267); Cardiolipin Biosynthesis CL(i-14:0/a-15:0/i-12:0/a-21:0) (SMP61268); Cardiolipin Biosynthesis CL(i-14:0/a-15:0/i-12:0/a-25:0) (SMP61269); Cardiolipin Biosynthesis CL(i-14:0/a-15:0/i-12:0/i-12:0) (SMP61270); Cardiolipin Biosynthesis CL(i-14:0/a-15:0/i-12:0/i-13:0) (SMP61271); Cardiolipin Biosynthesis CL(i-14:0/a-15:0/i-12:0/i-14:0) (SMP61272); Cardiolipin Biosynthesis CL(i-14:0/a-15:0/i-12:0/i-15:0) (SMP61273); Cardiolipin Biosynthesis CL(i-14:0/a-15:0/i-12:0/i-16:0) (SMP61274); Cardiolipin Biosynthesis CL(i-14:0/a-15:0/i-12:0/i-17:0) (SMP61275); Cardiolipin Biosynthesis CL(i-14:0/a-15:0/i-12:0/i-18:0) (SMP61276); Cardiolipin Biosynthesis CL(i-14:0/a-15:0/i-12:0/i-19:0) (SMP61277); Cardiolipin Biosynthesis CL(i-14:0/a-15:0/i-12:0/i-20:0) (SMP61278); Cardiolipin Biosynthesis CL(i-14:0/a-15:0/i-12:0/i-21:0) (SMP61279); Cardiolipin Biosynthesis CL(i-14:0/a-15:0/i-12:0/i-22:0) (SMP61280); Cardiolipin Biosynthesis CL(i-14:0/a-15:0/i-12:0/i-24:0) (SMP61281); Cardiolipin Biosynthesis CL(i-14:0/a-15:0/i-13:0/18:2(9Z,11Z)) (SMP61282); Cardiolipin Biosynthesis CL(i-14:0/a-15:0/i-13:0/a-13:0) (SMP61283); Cardiolipin Biosynthesis CL(i-14:0/a-15:0/i-13:0/a-17:0) (SMP61284); Cardiolipin Biosynthesis CL(i-14:0/a-15:0/i-13:0/a-21:0) (SMP61285); Cardiolipin Biosynthesis CL(i-14:0/a-15:0/i-13:0/a-25:0) (SMP61286); Cardiolipin Biosynthesis CL(i-14:0/a-15:0/i-13:0/i-12:0) (SMP61287); Cardiolipin Biosynthesis CL(i-14:0/a-15:0/i-13:0/i-13:0) (SMP61288); Cardiolipin Biosynthesis CL(i-14:0/a-15:0/i-13:0/i-14:0) (SMP61289); Cardiolipin Biosynthesis CL(i-14:0/a-15:0/i-13:0/i-15:0) (SMP61290); Cardiolipin Biosynthesis CL(i-14:0/a-15:0/i-13:0/i-16:0) (SMP61291); Cardiolipin Biosynthesis CL(i-14:0/a-15:0/i-13:0/i-17:0) (SMP61292); Cardiolipin Biosynthesis CL(i-14:0/a-15:0/i-13:0/i-18:0) (SMP61293); Cardiolipin Biosynthesis CL(i-14:0/a-15:0/i-13:0/i-19:0) (SMP61294); Cardiolipin Biosynthesis CL(i-14:0/a-15:0/i-13:0/i-20:0) (SMP61295); Cardiolipin Biosynthesis CL(i-14:0/a-15:0/i-13:0/i-21:0) (SMP61296); Cardiolipin Biosynthesis CL(i-14:0/a-15:0/i-13:0/i-22:0) (SMP61297); Cardiolipin Biosynthesis CL(i-14:0/a-15:0/i-13:0/i-24:0) (SMP61298); Cardiolipin Biosynthesis CL(i-14:0/a-15:0/i-14:0/18:2(9Z,11Z)) (SMP61299); Cardiolipin Biosynthesis CL(i-14:0/a-15:0/i-14:0/a-13:0) (SMP61300); Cardiolipin Biosynthesis CL(i-14:0/a-15:0/i-14:0/a-15:0) (SMP61301); Cardiolipin Biosynthesis CL(i-14:0/a-15:0/i-14:0/a-17:0) (SMP61302); Cardiolipin Biosynthesis CL(i-14:0/a-15:0/i-14:0/a-21:0) (SMP61303); Cardiolipin Biosynthesis CL(i-14:0/a-15:0/i-14:0/a-25:0) (SMP61304); Cardiolipin Biosynthesis CL(i-14:0/a-15:0/i-14:0/i-12:0) (SMP61305); Cardiolipin Biosynthesis CL(i-14:0/a-15:0/i-14:0/i-13:0) (SMP61306); Cardiolipin Biosynthesis CL(i-14:0/a-15:0/i-14:0/i-14:0) (SMP61307); Cardiolipin Biosynthesis CL(i-14:0/a-15:0/i-14:0/i-15:0) (SMP61308); Cardiolipin Biosynthesis CL(i-14:0/a-15:0/i-14:0/i-16:0) (SMP61309); Cardiolipin Biosynthesis CL(i-14:0/a-15:0/i-14:0/i-17:0) (SMP61310); Cardiolipin Biosynthesis CL(i-14:0/a-15:0/i-14:0/i-18:0) (SMP61311); Cardiolipin Biosynthesis CL(i-14:0/a-15:0/i-14:0/i-19:0) (SMP61312); Cardiolipin Biosynthesis CL(i-14:0/a-15:0/i-14:0/i-20:0) (SMP61313); Cardiolipin Biosynthesis CL(i-14:0/a-15:0/i-14:0/i-21:0) (SMP61314); Cardiolipin Biosynthesis CL(i-14:0/a-15:0/i-14:0/i-22:0) (SMP61315); Cardiolipin Biosynthesis CL(i-14:0/a-15:0/i-14:0/i-24:0) (SMP61316); Cardiolipin Biosynthesis CL(i-14:0/a-15:0/i-15:0/18:2(9Z,11Z)) (SMP61317); Cardiolipin Biosynthesis CL(i-14:0/a-15:0/i-15:0/a-13:0) (SMP61318); Cardiolipin Biosynthesis CL(i-14:0/a-15:0/i-15:0/a-15:0) (SMP61319); Cardiolipin Biosynthesis CL(i-14:0/a-15:0/i-15:0/a-17:0) (SMP61320); Cardiolipin Biosynthesis CL(i-14:0/a-15:0/i-15:0/a-21:0) (SMP61321); Cardiolipin Biosynthesis CL(i-14:0/a-15:0/i-15:0/a-25:0) (SMP61322); Cardiolipin Biosynthesis CL(i-14:0/a-15:0/i-15:0/i-12:0) (SMP61323); Cardiolipin Biosynthesis CL(i-14:0/a-15:0/i-15:0/i-13:0) (SMP61324); Cardiolipin Biosynthesis CL(i-14:0/a-15:0/i-15:0/i-14:0) (SMP61325); Cardiolipin Biosynthesis CL(i-14:0/a-15:0/i-15:0/i-15:0) (SMP61326); Cardiolipin Biosynthesis CL(i-14:0/a-15:0/i-15:0/i-16:0) (SMP61327); Cardiolipin Biosynthesis CL(i-14:0/a-15:0/i-15:0/i-17:0) (SMP61328); Cardiolipin Biosynthesis CL(i-14:0/a-15:0/i-15:0/i-18:0) (SMP61329); Cardiolipin Biosynthesis CL(i-14:0/a-15:0/i-15:0/i-19:0) (SMP61330); Cardiolipin Biosynthesis CL(i-14:0/a-15:0/i-15:0/i-20:0) (SMP61331); Cardiolipin Biosynthesis CL(i-14:0/a-15:0/i-15:0/i-21:0) (SMP61332); Cardiolipin Biosynthesis CL(i-14:0/a-15:0/i-15:0/i-22:0) (SMP61333); Cardiolipin Biosynthesis CL(i-14:0/a-15:0/i-15:0/i-24:0) (SMP61334); Cardiolipin Biosynthesis CL(i-14:0/a-15:0/i-16:0/18:2(9Z,11Z)) (SMP61335); Cardiolipin Biosynthesis CL(i-14:0/a-15:0/i-16:0/a-13:0) (SMP61336); Cardiolipin Biosynthesis CL(i-14:0/a-15:0/i-16:0/a-15:0) (SMP61337); Cardiolipin Biosynthesis CL(i-14:0/a-15:0/i-16:0/a-17:0) (SMP61338); Cardiolipin Biosynthesis CL(i-14:0/a-15:0/i-16:0/a-21:0) (SMP61339); Cardiolipin Biosynthesis CL(i-14:0/a-15:0/i-16:0/a-25:0) (SMP61340); Cardiolipin Biosynthesis CL(i-14:0/a-15:0/i-16:0/i-12:0) (SMP61341); Cardiolipin Biosynthesis CL(i-14:0/a-15:0/i-16:0/i-13:0) (SMP61342); Cardiolipin Biosynthesis CL(i-14:0/a-15:0/i-16:0/i-14:0) (SMP61343); Cardiolipin Biosynthesis CL(i-14:0/a-15:0/i-16:0/i-15:0) (SMP61344); Cardiolipin Biosynthesis CL(i-14:0/a-15:0/i-16:0/i-16:0) (SMP61345); Cardiolipin Biosynthesis CL(i-14:0/a-15:0/i-16:0/i-17:0) (SMP61346); Cardiolipin Biosynthesis CL(i-14:0/a-15:0/i-16:0/i-18:0) (SMP61347); Cardiolipin Biosynthesis CL(i-14:0/a-15:0/i-16:0/i-19:0) (SMP61348); Cardiolipin Biosynthesis CL(i-14:0/a-15:0/i-16:0/i-20:0) (SMP61349); Cardiolipin Biosynthesis CL(i-14:0/a-15:0/i-16:0/i-21:0) (SMP61350); Cardiolipin Biosynthesis CL(i-14:0/a-15:0/i-16:0/i-22:0) (SMP61351); Cardiolipin Biosynthesis CL(i-14:0/a-15:0/i-16:0/i-24:0) (SMP61352); Cardiolipin Biosynthesis CL(i-14:0/a-15:0/i-17:0/18:2(9Z,11Z)) (SMP61353); Cardiolipin Biosynthesis CL(i-14:0/a-15:0/i-17:0/a-13:0) (SMP61354); Cardiolipin Biosynthesis CL(i-14:0/a-15:0/i-17:0/a-15:0) (SMP61355); Cardiolipin Biosynthesis CL(i-14:0/a-15:0/i-17:0/a-17:0) (SMP61356); Cardiolipin Biosynthesis CL(i-14:0/a-15:0/i-17:0/a-21:0) (SMP61357); Cardiolipin Biosynthesis CL(i-14:0/a-15:0/i-17:0/a-25:0) (SMP61358); Cardiolipin Biosynthesis CL(i-14:0/a-15:0/i-17:0/i-12:0) (SMP61359); Cardiolipin Biosynthesis CL(i-14:0/a-15:0/i-17:0/i-13:0) (SMP61360); Cardiolipin Biosynthesis CL(i-14:0/a-15:0/i-17:0/i-14:0) (SMP61361); Cardiolipin Biosynthesis CL(i-14:0/a-15:0/i-17:0/i-15:0) (SMP61362); Cardiolipin Biosynthesis CL(i-14:0/a-15:0/i-17:0/i-16:0) (SMP61363); Cardiolipin Biosynthesis CL(i-14:0/a-15:0/i-17:0/i-17:0) (SMP61364); Cardiolipin Biosynthesis CL(i-14:0/a-15:0/i-17:0/i-18:0) (SMP61365); Cardiolipin Biosynthesis CL(i-14:0/a-15:0/i-17:0/i-19:0) (SMP61366); Cardiolipin Biosynthesis CL(i-14:0/a-15:0/i-17:0/i-20:0) (SMP61367); Cardiolipin Biosynthesis CL(i-14:0/a-15:0/i-17:0/i-21:0) (SMP61368); Cardiolipin Biosynthesis CL(i-14:0/a-15:0/i-17:0/i-22:0) (SMP61369); Cardiolipin Biosynthesis CL(i-14:0/a-15:0/i-17:0/i-24:0) (SMP61370); Cardiolipin Biosynthesis CL(i-14:0/a-15:0/i-18:0/18:2(9Z,11Z)) (SMP61371); Cardiolipin Biosynthesis CL(i-14:0/a-15:0/i-18:0/a-13:0) (SMP61372); Cardiolipin Biosynthesis CL(i-14:0/a-15:0/i-18:0/a-15:0) (SMP61373); Cardiolipin Biosynthesis CL(i-14:0/a-15:0/i-18:0/a-17:0) (SMP61374); Cardiolipin Biosynthesis CL(i-14:0/a-15:0/i-18:0/a-21:0) (SMP61375); Cardiolipin Biosynthesis CL(i-14:0/a-15:0/i-18:0/a-25:0) (SMP61376); Cardiolipin Biosynthesis CL(i-14:0/a-15:0/i-18:0/i-12:0) (SMP61377); Cardiolipin Biosynthesis CL(i-14:0/a-15:0/i-18:0/i-13:0) (SMP61378); Cardiolipin Biosynthesis CL(i-14:0/a-15:0/i-18:0/i-14:0) (SMP61379); Cardiolipin Biosynthesis CL(i-14:0/a-15:0/i-18:0/i-15:0) (SMP61380); Cardiolipin Biosynthesis CL(i-14:0/a-15:0/i-18:0/i-16:0) (SMP61381); Cardiolipin Biosynthesis CL(i-14:0/a-15:0/i-18:0/i-17:0) (SMP61382); Cardiolipin Biosynthesis CL(i-14:0/a-15:0/i-18:0/i-18:0) (SMP61383); Cardiolipin Biosynthesis CL(i-14:0/a-15:0/i-18:0/i-19:0) (SMP61384); Cardiolipin Biosynthesis CL(i-14:0/a-15:0/i-18:0/i-20:0) (SMP61385); Cardiolipin Biosynthesis CL(i-14:0/a-15:0/i-18:0/i-21:0) (SMP61386); Cardiolipin Biosynthesis CL(i-14:0/a-15:0/i-18:0/i-22:0) (SMP61387); Cardiolipin Biosynthesis CL(i-14:0/a-15:0/i-18:0/i-24:0) (SMP61388); Cardiolipin Biosynthesis CL(i-14:0/a-15:0/i-19:0/18:2(9Z,11Z)) (SMP61389); Cardiolipin Biosynthesis CL(i-14:0/a-15:0/i-19:0/a-13:0) (SMP61390); Cardiolipin Biosynthesis CL(i-14:0/a-15:0/i-19:0/a-15:0) (SMP61391); Cardiolipin Biosynthesis CL(i-14:0/a-15:0/i-19:0/a-17:0) (SMP61392); Cardiolipin Biosynthesis CL(i-14:0/a-15:0/i-19:0/a-21:0) (SMP61393); Cardiolipin Biosynthesis CL(i-14:0/a-15:0/i-19:0/a-25:0) (SMP61394); Cardiolipin Biosynthesis CL(i-14:0/a-15:0/i-19:0/i-12:0) (SMP61395); Cardiolipin Biosynthesis CL(i-14:0/a-15:0/i-19:0/i-13:0) (SMP61396); Cardiolipin Biosynthesis CL(i-14:0/a-15:0/i-19:0/i-14:0) (SMP61397); Cardiolipin Biosynthesis CL(i-14:0/a-15:0/i-19:0/i-15:0) (SMP61398); Cardiolipin Biosynthesis CL(i-14:0/a-15:0/i-19:0/i-16:0) (SMP61399); Cardiolipin Biosynthesis CL(i-14:0/a-15:0/i-19:0/i-17:0) (SMP61400); Cardiolipin Biosynthesis CL(i-14:0/a-15:0/i-19:0/i-18:0) (SMP61401); Cardiolipin Biosynthesis CL(i-14:0/a-15:0/i-19:0/i-19:0) (SMP61402); Cardiolipin Biosynthesis CL(i-14:0/a-15:0/i-19:0/i-20:0) (SMP61403); Cardiolipin Biosynthesis CL(i-14:0/a-15:0/i-19:0/i-21:0) (SMP61404); Cardiolipin Biosynthesis CL(i-14:0/a-15:0/i-19:0/i-22:0) (SMP61405); Cardiolipin Biosynthesis CL(i-14:0/a-15:0/i-19:0/i-24:0) (SMP61406); Cardiolipin Biosynthesis CL(i-14:0/a-15:0/i-20:0/18:2(9Z,11Z)) (SMP61407); Cardiolipin Biosynthesis CL(i-14:0/a-15:0/i-20:0/a-13:0) (SMP61408); Cardiolipin Biosynthesis CL(i-14:0/a-15:0/i-20:0/a-15:0) (SMP61409); Cardiolipin Biosynthesis CL(i-14:0/a-15:0/i-20:0/a-17:0) (SMP61410); Cardiolipin Biosynthesis CL(i-14:0/a-15:0/i-20:0/a-21:0) (SMP61411); Cardiolipin Biosynthesis CL(i-14:0/a-15:0/i-20:0/a-25:0) (SMP61412); Cardiolipin Biosynthesis CL(i-14:0/a-15:0/i-20:0/i-12:0) (SMP61413); Cardiolipin Biosynthesis CL(i-14:0/a-15:0/i-20:0/i-13:0) (SMP61414); Cardiolipin Biosynthesis CL(i-14:0/a-15:0/i-20:0/i-14:0) (SMP61415); Cardiolipin Biosynthesis CL(i-14:0/a-15:0/i-20:0/i-15:0) (SMP61416); Cardiolipin Biosynthesis CL(i-14:0/a-15:0/i-20:0/i-16:0) (SMP61417); Cardiolipin Biosynthesis CL(i-14:0/a-15:0/i-20:0/i-17:0) (SMP61418); Cardiolipin Biosynthesis CL(i-14:0/a-15:0/i-20:0/i-18:0) (SMP61419); Cardiolipin Biosynthesis CL(i-14:0/a-15:0/i-20:0/i-19:0) (SMP61420); Cardiolipin Biosynthesis CL(i-14:0/a-15:0/i-20:0/i-20:0) (SMP61421); Cardiolipin Biosynthesis CL(i-14:0/a-15:0/i-20:0/i-21:0) (SMP61422); Cardiolipin Biosynthesis CL(i-14:0/a-15:0/i-20:0/i-22:0) (SMP61423); Cardiolipin Biosynthesis CL(i-14:0/a-15:0/i-20:0/i-24:0) (SMP61424); Cardiolipin Biosynthesis CL(i-14:0/a-15:0/i-21:0/18:2(9Z,11Z)) (SMP61425); Cardiolipin Biosynthesis CL(i-14:0/a-15:0/i-21:0/a-13:0) (SMP61426); Cardiolipin Biosynthesis CL(i-14:0/a-15:0/i-21:0/a-15:0) (SMP61427); Cardiolipin Biosynthesis CL(i-14:0/a-15:0/i-21:0/a-17:0) (SMP61428); Cardiolipin Biosynthesis CL(i-14:0/a-15:0/i-21:0/a-21:0) (SMP61429); Cardiolipin Biosynthesis CL(i-14:0/a-15:0/i-21:0/a-25:0) (SMP61430); Cardiolipin Biosynthesis CL(i-14:0/a-15:0/i-21:0/i-12:0) (SMP61431); Cardiolipin Biosynthesis CL(i-14:0/a-15:0/i-21:0/i-13:0) (SMP61432); Cardiolipin Biosynthesis CL(i-14:0/a-15:0/i-21:0/i-14:0) (SMP61433); Cardiolipin Biosynthesis CL(i-14:0/a-15:0/i-21:0/i-15:0) (SMP61434); Cardiolipin Biosynthesis CL(i-14:0/a-15:0/i-21:0/i-16:0) (SMP61435); Cardiolipin Biosynthesis CL(i-14:0/a-15:0/i-21:0/i-17:0) (SMP61436); Cardiolipin Biosynthesis CL(i-14:0/a-15:0/i-21:0/i-18:0) (SMP61437); Cardiolipin Biosynthesis CL(i-14:0/a-15:0/i-21:0/i-19:0) (SMP61438); Cardiolipin Biosynthesis CL(i-14:0/a-15:0/i-21:0/i-20:0) (SMP61439); Cardiolipin Biosynthesis CL(i-14:0/a-15:0/i-21:0/i-21:0) (SMP61440); Cardiolipin Biosynthesis CL(i-14:0/a-15:0/i-21:0/i-22:0) (SMP61441); Cardiolipin Biosynthesis CL(i-14:0/a-15:0/i-21:0/i-24:0) (SMP61442); Cardiolipin Biosynthesis CL(i-14:0/a-15:0/i-22:0/18:2(9Z,11Z)) (SMP61443); Cardiolipin Biosynthesis CL(i-14:0/a-15:0/i-22:0/a-13:0) (SMP61444); Cardiolipin Biosynthesis CL(i-14:0/a-15:0/i-22:0/a-15:0) (SMP61445); Cardiolipin Biosynthesis CL(i-14:0/a-15:0/i-22:0/a-17:0) (SMP61446); Cardiolipin Biosynthesis CL(i-14:0/a-15:0/i-22:0/a-21:0) (SMP61447); Cardiolipin Biosynthesis CL(i-14:0/a-15:0/i-22:0/a-25:0) (SMP61448); Cardiolipin Biosynthesis CL(i-14:0/a-15:0/i-22:0/i-12:0) (SMP61449); Cardiolipin Biosynthesis CL(i-14:0/a-15:0/i-22:0/i-13:0) (SMP61450); Cardiolipin Biosynthesis CL(i-14:0/a-15:0/i-22:0/i-14:0) (SMP61451); Cardiolipin Biosynthesis CL(i-14:0/a-15:0/i-22:0/i-15:0) (SMP61452); Cardiolipin Biosynthesis CL(i-14:0/a-15:0/i-22:0/i-16:0) (SMP61453)